One subsystem of Path2Models BMID000000141326, a genome-scale metabolic model of Streptococcus pneumoniae (strain ATCC 700669 / Spain 23F-1): 12 reactions and 18 genes.
The model assigns no subsystems; reactions are grouped by the KEGG pathway of their KEGG reaction, so a group may be only a fragment of its pathway. Arrows are two-way because the pipeline did not curate directions.

1. (S)-3-Hydroxybutanoyl-CoA hydro-lyase, EC 4.2.1.-, 4.2.1.116, 4.2.1.17, 4.2.1.55
   H2O + crotonoyl-CoA(4-) <-> (S)-3-hydroxybutanoyl-CoA(4-)  (intracellular)
   Genes: MetaCyc_GJFJ_384_MONOMER
   KEGG R03026

2. acetyl-CoA:acetoacetyl-CoA C-acetyltransferase (thioester-hydrolysing, carboxymethyl-forming), EC 2.3.3.10, 4.1.3.5
   H(+) + CoA + (3S)-3-hydroxy-3-methylglutaryl-CoA(5-) <-> acetoacetyl-CoA(4-) + H2O + acetyl-CoA(4-)  (intracellular)
   Genes: SPN23F_17280
   KEGG R01978

3. Acetyl-CoA:formate C-acetyltransferase, EC 1.97.1.4, 2.3.1.54
   CoA + pyruvate <-> acetyl-CoA(4-) + formate  (intracellular)
   Genes: SPN23F_02410 or SPN23F_04320 or SPN23F_10650 or SPN23F_10660 or SPN23F_10670 or SPN23F_10680 or MetaCyc_GJFJ_243_MONOMER or MetaCyc_GJFJ_424_MONOMER
   KEGG R00212

4. pyruvate:ferredoxin 2-oxidoreductase (CoA-acetylating), EC 1.2.7.-, 1.2.7.1
   H(+) + CO(2) + reduced ferredoxin + acetyl-CoA(4-) <-> CoA + oxidized ferredoxin + pyruvate  (intracellular)
   Genes: SPN23F_02410 or SPN23F_04320 or SPN23F_10650 or SPN23F_10660 or SPN23F_10670 or SPN23F_10680
   KEGG R01196

5. pyruvate:pyruvate acetaldehydetransferase (decarboxylating), EC 2.2.1.6, 4.1.3.18
   H(+) + 2 pyruvate <-> CO(2) + 2-acetyllactate  (intracellular)
   Genes: SPN23F_04170 or SPN23F_04180 or MetaCyc_GJFJ_411_MONOMER or MetaCyc_GJFJ_412_MONOMER
   KEGG R00006, R00226

6. 2-Acetolactate carboxy-lyase, EC 4.1.1.5
   H(+) + 2-acetyllactate <-> CO(2) + (R)-acetoin  (intracellular)
   Genes: SPN23F_13560 or MetaCyc_GJFJ_1312_MONOMER
   KEGG R02947, R02948

7. Butanoyl-CoA:acetate CoA-transferase, EC 2.8.3.8
   acetyl-CoA(4-) + butyrate <-> butanoyl-CoA + acetate  (intracellular)
   KEGG R01179

8. butanal:NAD+ oxidoreductase (CoA-acylating), EC 1.2.1.10, 1.2.1.57
   H(+) + NADH(2-) + butanoyl-CoA <-> butanal + CoA + NAD(+)  (intracellular)
   Genes: SPN23F_20460
   KEGG R01172

9. R03545, EC 1.1.1.-
   H(+) + butanal + NADPH <-> butan-1-ol + NADP(+)  (intracellular)
   Genes: MetaCyc_GJFJ_1993_MONOMER
   KEGG R03545

10. R03544, EC 1.1.1.-
   H(+) + NADH(2-) + butanal <-> butan-1-ol + NAD(+)  (intracellular)
   KEGG R03544

11. butanal:NADP+ oxidoreductase (CoA-acylating), EC 1.2.1.10, 1.2.1.57
   H(+) + butanoyl-CoA + NADPH <-> butanal + CoA + NADP(+)  (intracellular)
   Genes: MetaCyc_GJFJ_1993_MONOMER
   KEGG R01173

12. (S)-3-hydroxy-3-methylglutaryl-CoA acetoacetate-lyase (acetyl-CoA-forming), EC 4.1.3.4
   acetoacetate + acetyl-CoA(4-) <-> (3S)-3-hydroxy-3-methylglutaryl-CoA(5-)  (intracellular)
   KEGG R01360

Subsystem: Butanoate metabolism